Fatty acid elongation in Staphylococcus aureus subsp. aureus (strain ED133)
Subsystem of Path2Models BMID000000142502, a genome-scale metabolic model of Staphylococcus aureus subsp. aureus (strain ED133). It holds 8 reactions and 4 genes.
The model assigns no subsystems; reactions are grouped by the KEGG pathway of their KEGG reaction, so a group may be only a fragment of its pathway. Arrows are two-way because the pipeline did not curate directions.

1. butanoyl-CoA:acetyl-CoA C-butanoyltransferase (MNXR343_i), EC 2.3.1.155, 2.3.1.16, 2.3.1.9
   CoA + 3-oxohexanoyl-CoA <-> acetyl-CoA(4-) + butanoyl-CoA  (intracellular)
   Genes: SAOV_0378 or SAOV_0610
   KEGG R01177

2. (S)-hydroxyhexanoyl-CoA:NAD+ oxidoreductase (MNXR2901_i), EC 1.1.1.211, 1.1.1.35
   H(+) + NADH(2-) + 3-oxohexanoyl-CoA <-> (S)-3-hydroxyhexanoyl-CoA + NAD(+)  (intracellular)
   Genes: SAOV_0169
   KEGG R04748

3. (S)-hydroxyoctanoyl-CoA:NAD+ oxidoreductase (MNXR2902_i), EC 1.1.1.211, 1.1.1.35
   H(+) + NADH(2-) + 3-oxooctanoyl-CoA <-> (S)-3-hydroxyoctanoyl-CoA + NAD(+)  (intracellular)
   Genes: SAOV_0169
   KEGG R04745

4. (S)-hydroxydecanoyl-CoA:NAD+ oxidoreductase (MNXR2903_i), EC 1.1.1.211, 1.1.1.35
   H(+) + NADH(2-) + 3-oxodecanoyl-CoA <-> (S)-3-hydroxydecanoyl-CoA + NAD(+)  (intracellular)
   Genes: SAOV_0169
   KEGG R04743

5. (S)-3-hydroxydodecanoyl-CoA:NAD+ oxidoreductase (MNXR2904_i), EC 1.1.1.211, 1.1.1.35
   H(+) + NADH(2-) + 3-oxolauroyl-CoA <-> (S)-3-hydroxylauroyl-CoA + NAD(+)  (intracellular)
   Genes: SAOV_0169
   KEGG R04741

6. (S)-3-Hydroxytetradecanoyl-CoA:NAD+ oxidoreductase (MNXR2905_i), EC 1.1.1.211, 1.1.1.35
   H(+) + NADH(2-) + 3-oxotetradecanoyl-CoA <-> (S)-3-hydroxytetradecanoyl-CoA + NAD(+)  (intracellular)
   Genes: SAOV_0169
   KEGG R04739

7. (S)-3-Hydroxyhexadecanoyl-CoA:NAD+ oxidoreductase (MNXR2906_i), EC 1.1.1.211, 1.1.1.35
   H(+) + NADH(2-) + 3-oxopalmitoyl-CoA(4-) <-> NAD(+) + (S)-3-hydroxypalmitoyl-CoA  (intracellular)
   Genes: SAOV_0169
   KEGG R04737

8. Palmitoyl-CoA hydrolase (MNXR1988_i), EC 3.1.2.2, 3.1.2.22
   H2O + palmitoyl-CoA <-> H(+) + palmitate + CoA  (intracellular)
   Genes: SAOV_0171
   KEGG R01274